One subsystem of Fig3A_workspace (cristalzucsd/Achromobacter_xylosoxidans), a genome-scale metabolic model of Achromobacter: 45 reactions and 75 genes.
The model file names no subsystems; reactions are grouped by the subsystem or pathway that their identifiers have in BiGG, VMH, KEGG or MetaCyc, so a group may be only a fragment of its pathway.

1. ATP synthase (four protons for one ATP) (periplasm), EC 3.6.3.14
   ADP [cytosol] + 4 H+ [periplasm] + Phosphate [cytosol] ⇌ ATP [cytosol] + H2O [cytosol] + 3 H+ [cytosol]
   Genes: (G_fig_222_273_peg_426 [fig_222_273_peg_426] and G_fig_222_273_peg_427 [fig_222_273_peg_427] and G_fig_222_273_peg_429 [fig_222_273_peg_429] and G_fig_222_273_peg_430 [fig_222_273_peg_430] and G_fig_222_273_peg_431 [fig_222_273_peg_431] and G_fig_222_273_peg_433 [fig_222_273_peg_433]) or (G_fig_222_273_peg_426 [fig_222_273_peg_426] and G_fig_222_273_peg_428 [fig_222_273_peg_428] and G_fig_222_273_peg_429 [fig_222_273_peg_429] and G_fig_222_273_peg_430 [fig_222_273_peg_430] and G_fig_222_273_peg_431 [fig_222_273_peg_431] and G_fig_222_273_peg_433 [fig_222_273_peg_433] and G_fig_222_273_peg_434 [fig_222_273_peg_434])

2. Cytochrome oxidase bd (ubiquinol-8: 2 protons)
   2 H+ [cytosol] + 0.5 O2 [cytosol] + Ubiquinol-8 [cytosol] → H2O [cytosol] + 2 H+ [extracellular space] + Ubiquinone-8 [cytosol]
   Genes: (G_fig_222_273_peg_1084 [fig_222_273_peg_1084] and G_fig_222_273_peg_1085 [fig_222_273_peg_1085] and G_fig_222_273_peg_5070 [fig_222_273_peg_5070]) or (G_fig_222_273_peg_5070 [fig_222_273_peg_5070] and G_fig_222_273_peg_5737 [fig_222_273_peg_5737] and G_fig_222_273_peg_5738 [fig_222_273_peg_5738])

3. Cytochrome oxidase bd (ubiquinol-8: 2 protons) (periplasm)
   2 H+ [cytosol] + 0.5 O2 [cytosol] + Ubiquinol-8 [cytosol] → H2O [cytosol] + 2 H+ [periplasm] + Ubiquinone-8 [cytosol]
   Genes: G_fig_222_273_peg_5737 [fig_222_273_peg_5737] or (G_fig_222_273_peg_5421 [fig_222_273_peg_5421] and G_fig_222_273_peg_5422 [fig_222_273_peg_5422]) or (G_fig_222_273_peg_5737 [fig_222_273_peg_5737] and G_fig_222_273_peg_5738 [fig_222_273_peg_5738])

4. Cytochrome oxidase bo3 (ubiquinol-8: 4 protons) (periplasm)
   4 H+ [cytosol] + 0.5 O2 [cytosol] + Ubiquinol-8 [cytosol] → H2O [cytosol] + 4 H+ [periplasm] + Ubiquinone-8 [cytosol]
   Genes: (G_fig_222_273_peg_5068 [fig_222_273_peg_5068] and G_fig_222_273_peg_5070 [fig_222_273_peg_5070] and G_fig_222_273_peg_5071 [fig_222_273_peg_5071]) or (G_fig_222_273_peg_5070 [fig_222_273_peg_5070] and G_fig_222_273_peg_5142 [fig_222_273_peg_5142] and G_fig_222_273_peg_5144 [fig_222_273_peg_5144]) or (G_fig_222_273_peg_5070 [fig_222_273_peg_5070] and G_fig_222_273_peg_5071 [fig_222_273_peg_5071] and G_fig_222_273_peg_5072 [fig_222_273_peg_5072] and G_fig_222_273_peg_5142 [fig_222_273_peg_5142]) or (G_fig_222_273_peg_5070 [fig_222_273_peg_5070] and G_fig_222_273_peg_5071 [fig_222_273_peg_5071] and G_fig_222_273_peg_5142 [fig_222_273_peg_5142] and G_fig_222_273_peg_5145 [fig_222_273_peg_5145])

5. Formate dehydrogenase (quinone-8) (periplasm)
   Formate [periplasm] + 2 H+ [cytosol] + Ubiquinone-8 [cytosol] → CO2 [periplasm] + H+ [periplasm] + Ubiquinol-8 [cytosol]
   Genes: G_fig_222_273_peg_376 [fig_222_273_peg_376] or (G_fig_222_273_peg_375 [fig_222_273_peg_375] and G_fig_222_273_peg_376 [fig_222_273_peg_376])

6. Formate dehydrogenase (quinone-8) (periplasm), EC 1.2.2.1
   Formate [periplasm] + 2 H+ [cytosol] + Ubiquinone-8 [cytosol] → CO2 [cytosol] + H+ [periplasm] + Ubiquinol-8 [cytosol]
   Genes: G_fig_222_273_peg_376 [fig_222_273_peg_376]

7. Glycerol-3-phosphate dehydrogenase (ubiquinone-8)
   Glycerol 3-phosphate + Ubiquinone-8 → Dihydroxyacetone phosphate + Ubiquinol-8  (cytosol)
   Genes: G_fig_222_273_peg_3902 [fig_222_273_peg_3902]

8. Glucose dehydrogenase (ubiquinone-8 as acceptor) (periplasm)
   D-Glucose [periplasm] + H2O [periplasm] + Ubiquinone-8 [cytosol] → D-Gluconate [periplasm] + H+ [periplasm] + Ubiquinol-8 [cytosol]
   Genes: G_fig_222_273_peg_3139 [fig_222_273_peg_3139]

9. Hydrogenase (ubiquinone-8: 2 protons) (periplasm)
   Hydrogen [cytosol] + 2 H+ [cytosol] + Ubiquinone-8 [cytosol] → 2 H+ [periplasm] + Ubiquinol-8 [cytosol]
   Genes: G_fig_222_273_peg_1761 [fig_222_273_peg_1761]

10. D-lactate dehydrogenase
   D-Lactate + Ubiquinone-8 → Pyruvate + Ubiquinol-8  (cytosol)
   Genes: G_fig_222_273_peg_1746 [fig_222_273_peg_1746] and G_fig_222_273_peg_1747 [fig_222_273_peg_1747] and G_fig_222_273_peg_1748 [fig_222_273_peg_1748]

11. L-Lactate dehydrogenase (ubiquinone), EC 1.1.2.3
   L-Lactate + Ubiquinone-8 → Pyruvate + Ubiquinol-8  (cytosol)
   Genes: G_fig_222_273_peg_20 [fig_222_273_peg_20] or G_fig_222_273_peg_5551 [fig_222_273_peg_5551]

12. NADH dehydrogenase (ubiquinone-8 )
   H+ + NADH + Ubiquinone-8 → NAD+ + Ubiquinol-8  (cytosol)
   Genes: G_fig_222_273_peg_1327 [fig_222_273_peg_1327] or G_fig_222_273_peg_3806 [fig_222_273_peg_3806] or G_fig_222_273_peg_5290 [fig_222_273_peg_5290] or G_fig_222_273_peg_5803 [fig_222_273_peg_5803]

13. NADPH Quinone Reductase (Ubiquinone-8)
   H+ + NADPH + Ubiquinone-8 → NADP+ + Ubiquinol-8  (cytosol)
   Genes: G_fig_222_273_peg_2047 [fig_222_273_peg_2047] or G_fig_222_273_peg_3806 [fig_222_273_peg_3806]

14. NAD transhydrogenase, EC 1.6.1.1, 1.6.1.2, 1.6.1.3
   NAD+ + NADPH → NADH + NADP+  (cytosol)
   Genes: G_fig_222_273_peg_569 [fig_222_273_peg_569] or (G_fig_222_273_peg_1749 [fig_222_273_peg_1749] and G_fig_222_273_peg_1751 [fig_222_273_peg_1751])

15. Nitrate reductase (Ubiquinol-8) (periplasm)
   2 H+ [cytosol] + Nitrate [cytosol] + Ubiquinol-8 [cytosol] → H2O [cytosol] + 2 H+ [periplasm] + Nitrite [cytosol] + Ubiquinone-8 [cytosol]
   Genes: (G_fig_222_273_peg_2781 [fig_222_273_peg_2781] and G_fig_222_273_peg_2782 [fig_222_273_peg_2782] and G_fig_222_273_peg_2784 [fig_222_273_peg_2784]) or (G_fig_222_273_peg_2781 [fig_222_273_peg_2781] and G_fig_222_273_peg_2782 [fig_222_273_peg_2782] and G_fig_222_273_peg_2783 [fig_222_273_peg_2783] and G_fig_222_273_peg_2784 [fig_222_273_peg_2784])

16. Nitrite Reductase (NADH), EC 1.7.1.15, 1.7.1.4
   5 H+ + 3 NADH + Nitrite → 2 H2O + 3 NAD+ + Ammonium  (cytosol)
   Genes: G_fig_222_273_peg_5166 [fig_222_273_peg_5166] and G_fig_222_273_peg_5167 [fig_222_273_peg_5167]

17. Polyphosphate kinase
   ATP + Phosphate → ADP + Diphosphate  (cytosol)
   Genes: G_fig_222_273_peg_4762 [fig_222_273_peg_4762] or G_fig_222_273_peg_5808 [fig_222_273_peg_5808]

18. Polyphosphate kinase
   ATP + Diphosphate → ADP + Inorganic triphosphate  (cytosol)
   Genes: G_fig_222_273_peg_4762 [fig_222_273_peg_4762] or G_fig_222_273_peg_5808 [fig_222_273_peg_5808]

19. Succinate dehyrdogenase
   FADH2 + Ubiquinone-8 → FAD + Ubiquinol-8  (cytosol)
   Genes: (G_fig_222_273_peg_1441 [fig_222_273_peg_1441] and G_fig_222_273_peg_1578 [fig_222_273_peg_1578] and G_fig_222_273_peg_1579 [fig_222_273_peg_1579]) or (G_fig_222_273_peg_1482 [fig_222_273_peg_1482] and G_fig_222_273_peg_1483 [fig_222_273_peg_1483] and G_fig_222_273_peg_1484 [fig_222_273_peg_1484] and G_fig_222_273_peg_1485 [fig_222_273_peg_1485])

20. Succinate dehydrogenase (irreversible)
   Ubiquinone-8 + Succinate → Fumarate + Ubiquinol-8  (cytosol)
   Genes: G_fig_222_273_peg_1485 [fig_222_273_peg_1485] or (G_fig_222_273_peg_1482 [fig_222_273_peg_1482] and G_fig_222_273_peg_1485 [fig_222_273_peg_1485]) or (G_fig_222_273_peg_1483 [fig_222_273_peg_1483] and G_fig_222_273_peg_1485 [fig_222_273_peg_1485])

21. Tetrathionate Dehydrogenase ubiquinone 8  periplasm
   Ubiquinol-8 [cytosol] + Tetrathionate [periplasm] → 2 H+ [periplasm] + Ubiquinone-8 [cytosol] + 2 Thiosulfate [periplasm]
   Genes: G_fig_222_273_peg_2389 [fig_222_273_peg_2389] and G_fig_222_273_peg_2390 [fig_222_273_peg_2390] and G_fig_222_273_peg_2391 [fig_222_273_peg_2391]

22. NAD(P) transhydrogenase (periplasm), EC 1.6.1.1
   2 H+ [periplasm] + NADH [cytosol] + NADP+ [cytosol] → 2 H+ [cytosol] + NAD+ [cytosol] + NADPH [cytosol]
   Genes: G_fig_222_273_peg_1749 [fig_222_273_peg_1749] and G_fig_222_273_peg_1751 [fig_222_273_peg_1751]

23. Thioredoxin reductase (NADPH), EC 1.6.4.5, 1.8.1.9
   H+ + NADPH + Oxidized thioredoxin → NADP+ + Reduced thioredoxin  (cytosol)
   Genes: G_fig_222_273_peg_1189 [fig_222_273_peg_1189] or G_fig_222_273_peg_3283 [fig_222_273_peg_3283] or G_fig_222_273_peg_3318 [fig_222_273_peg_3318] or G_fig_222_273_peg_413 [fig_222_273_peg_413] or (G_fig_222_273_peg_1189 [fig_222_273_peg_1189] and G_fig_222_273_peg_2061 [fig_222_273_peg_2061]) or (G_fig_222_273_peg_1189 [fig_222_273_peg_1189] and G_fig_222_273_peg_3283 [fig_222_273_peg_3283])

24. Trithionate Reductase
   Ubiquinol-8 [cytosol] + Trithionate [extracellular space] → 4 H+ [cytosol] + Ubiquinone-8 [cytosol] + Sulfite [extracellular space] + Thiosulfate [extracellular space]
   Genes: G_fig_222_273_peg_2389 [fig_222_273_peg_2389] and G_fig_222_273_peg_2390 [fig_222_273_peg_2390] and G_fig_222_273_peg_2391 [fig_222_273_peg_2391]

25. Crotonobetainyl-CoA: carnitine CoA transferase, EC 2.8.3.21
   L-Carnitine + Crotonobetainyl-CoA ⇌ L-Carnitinyl-CoA + Crotonobetaine  (cytosol)

26. Carnityl-CoA dehydratse, EC 4.2.1.149
   L-Carnitinyl-CoA ⇌ Crotonobetainyl-CoA + H2O  (cytosol)

27. Ubiquinol   cytochrome c reductase
   2 Ferricytochrome c C42H52FeN8O6S2 [cytosol] + 2 H+ [cytosol] + Ubiquinol-8 [cytosol] → 2 Ferrocytochrome c C42H53FeN8O6S2 [cytosol] + 2 H+ [periplasm] + Ubiquinone-8 [cytosol]
   Genes: G_fig_222_273_peg_202 [fig_222_273_peg_202] and G_fig_222_273_peg_203 [fig_222_273_peg_203] and G_fig_222_273_peg_204 [fig_222_273_peg_204]

28. Cytochrome c oxidase aa3  2 protons1 electron    periplasm
   2 Ferrocytochrome c C42H53FeN8O6S2 [cytosol] + 2 H+ [cytosol] + 0.5 O2 [cytosol] → 2 Ferricytochrome c C42H52FeN8O6S2 [cytosol] + H2O [cytosol] + 2 H+ [periplasm]
   Genes: G_fig_222_273_peg_255 [fig_222_273_peg_255] and G_fig_222_273_peg_256 [fig_222_273_peg_256] and G_fig_222_273_peg_259 [fig_222_273_peg_259]

29. Cytochrome c oxidase bb3  05 protons1 electron    periplasm
   2 Ferrocytochrome c C42H53FeN8O6S2 [cytosol] + H+ [cytosol] + 0.5 O2 [cytosol] → 2 Ferricytochrome c C42H52FeN8O6S2 [cytosol] + H2O [cytosol] + H+ [periplasm]
   Genes: G_fig_222_273_peg_4594 [fig_222_273_peg_4594] and G_fig_222_273_peg_4596 [fig_222_273_peg_4596] and G_fig_222_273_peg_4597 [fig_222_273_peg_4597]

30. Cytochrome oxidase bd (menaquinol-8: 2 protons) (periplasm)
   2 H+ [cytosol] + Menaquinol 8 [cytosol] + 0.5 O2 [cytosol] → H2O [cytosol] + 2 H+ [periplasm] + Menaquinone 8 [cytosol]
   Genes: G_fig_222_273_peg_5737 [fig_222_273_peg_5737] or (G_fig_222_273_peg_5737 [fig_222_273_peg_5737] and G_fig_222_273_peg_5738 [fig_222_273_peg_5738])

31. Formate Dehydrogenase (menaquinone-8) (periplasm)
   Formate [periplasm] + 2 H+ [cytosol] + Menaquinone 8 [cytosol] → CO2 [periplasm] + H+ [periplasm] + Menaquinol 8 [cytosol]
   Genes: G_fig_222_273_peg_376 [fig_222_273_peg_376] or (G_fig_222_273_peg_375 [fig_222_273_peg_375] and G_fig_222_273_peg_376 [fig_222_273_peg_376])

32. Nitrate reductase (Menaquinol-8) (periplasm)
   2 H+ [cytosol] + Menaquinol 8 [cytosol] + Nitrate [cytosol] → H2O [cytosol] + 2 H+ [periplasm] + Menaquinone 8 [cytosol] + Nitrite [cytosol]
   Genes: (G_fig_222_273_peg_2781 [fig_222_273_peg_2781] and G_fig_222_273_peg_2782 [fig_222_273_peg_2782] and G_fig_222_273_peg_2784 [fig_222_273_peg_2784]) or (G_fig_222_273_peg_2781 [fig_222_273_peg_2781] and G_fig_222_273_peg_2782 [fig_222_273_peg_2782] and G_fig_222_273_peg_2783 [fig_222_273_peg_2783] and G_fig_222_273_peg_2784 [fig_222_273_peg_2784])

33. Formate Dehydrogenase (menaquinone-8) (periplasm), EC 1.2.2.1
   Formate [periplasm] + 2 H+ [cytosol] + Menaquinone 8 [cytosol] → CO2 [cytosol] + H+ [periplasm] + Menaquinol 8 [cytosol]
   Genes: G_fig_222_273_peg_376 [fig_222_273_peg_376]

34. Quinol monooxygenase (menaquinol 8)
   Menaquinol 8 + 2 O2 → 2 H+ + Menaquinone 8 + 2 Superoxide anion  (cytosol)

35. Hydrogenase (menaquinone8: 2 protons) (periplasm)
   Hydrogen [cytosol] + 2 H+ [cytosol] + Menaquinone 8 [cytosol] → 2 H+ [periplasm] + Menaquinol 8 [cytosol]
   Genes: G_fig_222_273_peg_1761 [fig_222_273_peg_1761]

36. Tetrathionate Dehydrogenase menaquinone 8  periplasm
   Menaquinol 8 [cytosol] + Tetrathionate [periplasm] → 2 H+ [periplasm] + Menaquinone 8 [cytosol] + 2 Thiosulfate [periplasm]
   Genes: G_fig_222_273_peg_2389 [fig_222_273_peg_2389] and G_fig_222_273_peg_2390 [fig_222_273_peg_2390] and G_fig_222_273_peg_2391 [fig_222_273_peg_2391]

37. L-Lactate dehydrogenase (menaquinone), EC 1.1.2.3
   L-Lactate + Menaquinone 8 → Menaquinol 8 + Pyruvate  (cytosol)
   Genes: G_fig_222_273_peg_20 [fig_222_273_peg_20] or G_fig_222_273_peg_5551 [fig_222_273_peg_5551]

38. Trimethylamine N-oxide reductase (menaquinol 8) (periplasm)
   H+ [periplasm] + Menaquinol 8 [cytosol] + Trimethylamine N-oxide [periplasm] → H2O [periplasm] + Menaquinone 8 [cytosol] + Trimethylamine [periplasm]
   Genes: G_fig_222_273_peg_2386 [fig_222_273_peg_2386] and G_fig_222_273_peg_2387 [fig_222_273_peg_2387]

39. NADH dehydrogenase (menaquinone-8 & 0 protons)
   H+ + Menaquinone 8 + NADH → Menaquinol 8 + NAD+  (cytosol)
   Genes: G_fig_222_273_peg_1327 [fig_222_273_peg_1327] or G_fig_222_273_peg_5290 [fig_222_273_peg_5290] or (G_fig_222_273_peg_1323 [fig_222_273_peg_1323] and G_fig_222_273_peg_1329 [fig_222_273_peg_1329])

40. Trithionate Reductase
   Menaquinol 8 [cytosol] + Trithionate [periplasm] → 4 H+ [cytosol] + Menaquinone 8 [cytosol] + Sulfite [periplasm] + Thiosulfate [periplasm]
   Genes: G_fig_222_273_peg_2389 [fig_222_273_peg_2389] and G_fig_222_273_peg_2390 [fig_222_273_peg_2390] and G_fig_222_273_peg_2391 [fig_222_273_peg_2391]

41. Dimethyl sulfoxide reductase (Demethylmenaquinol 8) (periplasm)
   2-Demethylmenaquinol 8 [cytosol] + Dimethyl sulfoxide [periplasm] → 2-Demethylmenaquinone 8 [cytosol] + Dimethyl sulfide [periplasm] + H2O [periplasm]

42. Hydrogenase (Demethylmenaquinone-8: 2 protons) (periplasm), EC 1.18.99.1
   2-Demethylmenaquinone 8 [cytosol] + Hydrogen [cytosol] + 2 H+ [cytosol] → 2-Demethylmenaquinol 8 [cytosol] + 2 H+ [periplasm]
   Genes: G_fig_222_273_peg_1761 [fig_222_273_peg_1761]

43. Tetrathionate Dehydrogenase Demethylmenaquinol 8 periplasm
   2-Demethylmenaquinol 8 [cytosol] + Tetrathionate [periplasm] → 2-Demethylmenaquinone 8 [cytosol] + 2 H+ [periplasm] + 2 Thiosulfate [periplasm]
   Genes: G_fig_222_273_peg_2389 [fig_222_273_peg_2389] and G_fig_222_273_peg_2390 [fig_222_273_peg_2390] and G_fig_222_273_peg_2391 [fig_222_273_peg_2391]

44. NADH dehydrogenase (demethylmenaquinone-8 & 0 protons)
   2-Demethylmenaquinone 8 + H+ + NADH → 2-Demethylmenaquinol 8 + NAD+  (cytosol)
   Genes: G_fig_222_273_peg_1327 [fig_222_273_peg_1327] or G_fig_222_273_peg_5290 [fig_222_273_peg_5290] or (G_fig_222_273_peg_1323 [fig_222_273_peg_1323] and G_fig_222_273_peg_1329 [fig_222_273_peg_1329])

45. Trimethylamine N-oxide reductase (demethylmenaquinol 8) (periplasm)
   2-Demethylmenaquinol 8 [cytosol] + H+ [periplasm] + Trimethylamine N-oxide [periplasm] → 2-Demethylmenaquinone 8 [cytosol] + H2O [periplasm] + Trimethylamine [periplasm]
   Genes: G_fig_222_273_peg_2386 [fig_222_273_peg_2386] and G_fig_222_273_peg_2387 [fig_222_273_peg_2387]

Genes: G_fig_222_273_peg_426, G_fig_222_273_peg_427, G_fig_222_273_peg_429, G_fig_222_273_peg_430, G_fig_222_273_peg_431, G_fig_222_273_peg_433, G_fig_222_273_peg_428, G_fig_222_273_peg_434, G_fig_222_273_peg_202, G_fig_222_273_peg_203, G_fig_222_273_peg_204, G_fig_222_273_peg_1084, G_fig_222_273_peg_1085, G_fig_222_273_peg_5070, G_fig_222_273_peg_5737, G_fig_222_273_peg_5738, G_fig_222_273_peg_5421, G_fig_222_273_peg_5422, G_fig_222_273_peg_5068, G_fig_222_273_peg_5071, G_fig_222_273_peg_5142, G_fig_222_273_peg_5144, G_fig_222_273_peg_5072, G_fig_222_273_peg_5145, G_fig_222_273_peg_255, G_fig_222_273_peg_256, G_fig_222_273_peg_259, G_fig_222_273_peg_4594, G_fig_222_273_peg_4596, G_fig_222_273_peg_4597, G_fig_222_273_peg_376, G_fig_222_273_peg_375, G_fig_222_273_peg_3902, G_fig_222_273_peg_3139, G_fig_222_273_peg_1761, G_fig_222_273_peg_1746, G_fig_222_273_peg_1747, G_fig_222_273_peg_1748, G_fig_222_273_peg_20, G_fig_222_273_peg_5551, G_fig_222_273_peg_1327, G_fig_222_273_peg_5290, G_fig_222_273_peg_1323, G_fig_222_273_peg_1329, G_fig_222_273_peg_3806, G_fig_222_273_peg_5803, G_fig_222_273_peg_2047, G_fig_222_273_peg_569, G_fig_222_273_peg_1749, G_fig_222_273_peg_1751, G_fig_222_273_peg_2781, G_fig_222_273_peg_2782, G_fig_222_273_peg_2784, G_fig_222_273_peg_2783, G_fig_222_273_peg_5166, G_fig_222_273_peg_5167, G_fig_222_273_peg_4762, G_fig_222_273_peg_5808, G_fig_222_273_peg_1441, G_fig_222_273_peg_1578, G_fig_222_273_peg_1579, G_fig_222_273_peg_1482, G_fig_222_273_peg_1483, G_fig_222_273_peg_1484, G_fig_222_273_peg_1485, G_fig_222_273_peg_2389, G_fig_222_273_peg_2390, G_fig_222_273_peg_2391, G_fig_222_273_peg_2386, G_fig_222_273_peg_2387, G_fig_222_273_peg_1189, G_fig_222_273_peg_3283, G_fig_222_273_peg_3318, G_fig_222_273_peg_413, G_fig_222_273_peg_2061

Subsystem: Oxidative Phosphorylation